Cysteine and methionine metabolism in Lactobacillus crispatus
Subsystem of Lactobacillus crispatus strain UMNLC23 (Tjmoutinho/Lactobacillus), a genome-scale metabolic model of Lactobacillus crispatus. It holds 5 reactions and 7 genes.
The model file names no subsystems; reactions are grouped by the subsystem or pathway that their identifiers have in BiGG, VMH, KEGG or MetaCyc, so a group may be only a fragment of its pathway.

- H2O + 5-Methylthioadenosine <-> Adenine + 5-Methylthio-D-ribose in the cytosol. Methylthioadenosine methylthioribohydrolase (EC 3.2.2.16, 3.2.2.9), encoded by 47770__SBML_DOTYSBML_DOT__peg_._451 and 47770__SBML_DOTYSBML_DOT__peg_._451.
- H2O + S-Adenosyl-homocysteine <-> Adenine + S-Ribosylhomocysteine in the cytosol. S-Adenosyl-L-homocysteine homocysteinylribohydrolase (EC 3.2.2.9), encoded by 47770__SBML_DOTYSBML_DOT__peg_._451 and 47770__SBML_DOTYSBML_DOT__peg_._451.
- NAD + 3-Mercaptolactate <-> NADH + H+ + Mercaptopyruvate in the cytosol. 3-Mercaptolactate:NAD+ oxidoreductase (EC 1.1.1.27), encoded by 47770__SBML_DOTYSBML_DOT__peg_._1048 or 47770__SBML_DOTYSBML_DOT__peg_._1388 or 47770__SBML_DOTYSBML_DOT__peg_._1760 or 47770__SBML_DOTYSBML_DOT__peg_._550.
- S-Adenosyl-L-methionine + Homocysteine -> S-Adenosyl-homocysteine + L-Methionine + H+ in the cytosol. S-Adenosyl-L-methionine:L-homocysteine S-methyltransferase (EC 2.1.1.10), encoded by 47770__SBML_DOTYSBML_DOT__peg_._1935.
- H2O + ATP + L-Methionine -> Phosphate + PPi + S-Adenosyl-L-methionine + H+ in the cytosol. ATP:L-methionine S-adenosyltransferase (EC 2.5.1.6), encoded by 47770__SBML_DOTYSBML_DOT__peg_._1372.